One carbon pool by folate in Glycine max
Subsystem of Glycine_max_SEED_model (dengxiao01/model_contorl), a genome-scale metabolic model of Glycine max. It holds 14 reactions and 21 genes.
The model file names no subsystems; reactions are grouped by the subsystem or pathway that their identifiers have in BiGG, VMH, KEGG or MetaCyc, so a group may be only a fragment of its pathway.

- NADP + Tetrahydrofolate <-> NADPH + H+ + Dihydrofolate in the cytosol_0. 5,6,7,8-Tetrahydrofolate:NADP+ oxidoreductase (EC 1.5.1.3), encoded by Glyma.06G010600.1 or Glyma.12G041000.1 or Glyma.11G115200.1.
- NADP + Tetrahydrofolate <-> NADPH + H+ + Dihydrofolate in the mitochondria_0. 5,6,7,8-Tetrahydrofolate:NADP+ oxidoreductase (EC 1.5.1.3), encoded by Glyma.06G010600.1 or Glyma.12G041000.1 or Glyma.11G115200.1.
- ATP + Formate + Tetrahydrofolate <-> ADP + Phosphate + 10-Formyltetrahydrofolate in the cytosol_0. Formate:tetrahydrofolate ligase (ADP-forming) (EC 6.3.4.3), encoded by Glyma.20G243700.1 or Glyma.10G293800.1.
- H2O + 5-10-Methenyltetrahydrofolate <-> H+ + 10-Formyltetrahydrofolate in the cytosol_0. 5,10-Methenyltetrahydrofolate 5-hydrolase(decyclizing) (EC 3.5.4.9), encoded by Glyma.18G229900.1 or Glyma.09G262300.1 or Glyma.03G000600.1 or Glyma.19G209700.1.
- NADP + 5-10-Methylenetetrahydrofolate <-> NADPH + 5-10-Methenyltetrahydrofolate in the stroma_0. 5,10-methylenetetrahydrofolate:NADP+ oxidoreductase (EC 1.5.1.5), encoded by Glyma.18G229900.1 or Glyma.09G262300.1 or Glyma.03G000600.1 or Glyma.19G209700.1.
- H2O + 5-10-Methenyltetrahydrofolate <-> H+ + 10-Formyltetrahydrofolate in the stroma_0. 5,10-Methenyltetrahydrofolate 5-hydrolase(decyclizing) (EC 3.5.4.9), encoded by Glyma.18G229900.1 or Glyma.09G262300.1 or Glyma.03G000600.1 or Glyma.19G209700.1.
- H2O + 5-10-Methenyltetrahydrofolate <-> H+ + 5-Formyltetrahydrofolate in the stroma_0. S Aminomethyldihydrolipoylprotein 6S tetrahydrofolate aminomethyltransferase ammonia forming d0 (EC 2.1.2.10), encoded by Glyma.08G274400.1 or Glyma.04G254300.1 or Glyma.18G150000.1 or Glyma.02G217100.1 or Glyma.14G184500.1 or Glyma.08G108900.1 or Glyma.05G152100.1 or Glyma.13G222300.1 or Glyma.06G107800.1 or Glyma.09G202000.1.
- NADP + 5-10-Methylenetetrahydrofolate <-> NADPH + 5-10-Methenyltetrahydrofolate in the mitochondria_0. 5,10-methylenetetrahydrofolate:NADP+ oxidoreductase (EC 1.5.1.5), encoded by Glyma.18G229900.1 or Glyma.09G262300.1 or Glyma.03G000600.1 or Glyma.19G209700.1.
- H2O + 5-10-Methenyltetrahydrofolate <-> H+ + 10-Formyltetrahydrofolate in the mitochondria_0. 5,10-Methenyltetrahydrofolate 5-hydrolase(decyclizing) (EC 3.5.4.9), encoded by Glyma.18G229900.1 or Glyma.09G262300.1 or Glyma.03G000600.1 or Glyma.19G209700.1.
- H2O + 5-10-Methenyltetrahydrofolate <-> H+ + 5-Formyltetrahydrofolate in the mitochondria_0. S Aminomethyldihydrolipoylprotein 6S tetrahydrofolate aminomethyltransferase ammonia forming m0 (EC 2.1.2.10), encoded by Glyma.08G274400.1 or Glyma.04G254300.1 or Glyma.18G150000.1 or Glyma.02G217100.1 or Glyma.14G184500.1 or Glyma.08G108900.1 or Glyma.05G152100.1 or Glyma.13G222300.1 or Glyma.06G107800.1 or Glyma.09G202000.1.
- ATP + 5-Formyltetrahydrofolate -> ADP + Phosphate + 5-10-Methenyltetrahydrofolate in the mitochondria_0. 5-Formyltetrahydrofolate cyclo-ligase (ADP-forming) (EC 6.3.3.2), encoded by unknown gene.
- NAD + 5-Methyltetrahydrofolate <-> NADH + H+ + 5-10-Methylenetetrahydrofolate in the cytosol_0. 5-methyltetrahydrofolate:NAD+ oxidoreductase (EC 1.5.1.20), encoded by Glyma.04G256100.1 or Glyma.06G325300.1.
- NADP + 5-10-Methylenetetrahydrofolate <-> NADPH + 5-10-Methenyltetrahydrofolate in the cytosol_0. 5,10-methylenetetrahydrofolate:NADP+ oxidoreductase (EC 1.5.1.5), encoded by Glyma.18G229900.1 or Glyma.09G262300.1 or Glyma.03G000600.1 or Glyma.19G209700.1.
- H2O + 5-10-Methenyltetrahydrofolate <-> H+ + 5-Formyltetrahydrofolate in the cytosol_0. S Aminomethyldihydrolipoylprotein 6S tetrahydrofolate aminomethyltransferase ammonia forming (EC 2.1.2.10), encoded by Glyma.08G274400.1 or Glyma.04G254300.1 or Glyma.18G150000.1 or Glyma.02G217100.1 or Glyma.14G184500.1 or Glyma.08G108900.1 or Glyma.05G152100.1 or Glyma.13G222300.1 or Glyma.06G107800.1 or Glyma.09G202000.1.

Genes: Glyma.06G010600.1, Glyma.12G041000.1, Glyma.11G115200.1, Glyma.20G243700.1, Glyma.10G293800.1, Glyma.18G229900.1, Glyma.09G262300.1, Glyma.03G000600.1, Glyma.19G209700.1, Glyma.08G274400.1, Glyma.04G254300.1, Glyma.18G150000.1, Glyma.02G217100.1, Glyma.14G184500.1, Glyma.08G108900.1, Glyma.05G152100.1, Glyma.13G222300.1, Glyma.06G107800.1, Glyma.09G202000.1, Glyma.04G256100.1, Glyma.06G325300.1